Glycerolipid metabolism in Streptomyces griseus subsp. griseus (strain JCM 4626 / NBRC 13350)
Subsystem of Path2Models BMID000000140768, a genome-scale metabolic model of Streptomyces griseus subsp. griseus (strain JCM 4626 / NBRC 13350). It holds 6 reactions and 16 genes.
The model assigns no subsystems; reactions are grouped by the KEGG pathway of their KEGG reaction, so a group may be only a fragment of its pathway. Arrows are two-way because the pipeline did not curate directions.

1. ATP:(R)-glycerate 3-phosphotransferase, EC 2.7.1.31
   H(+) + 3-phospho-D-glycerate + ADP <-> D-glycerate + ATP  (intracellular)
   Genes: SGR_1188 or SGR_5115

2. D-Glyceraldehyde:NAD+ oxidoreductase, EC 1.2.1.3
   H2O + D-glyceraldehyde + NAD(+) <-> 2 H(+) + NADH(2-) + D-glycerate  (intracellular)
   Genes: SGR_2630 or SGR_351 or SGR_5794 or SGR_6067

3. acyl-CoA:1-acyl-sn-glycerol-3-phosphate 2-O-acyltransferase, EC 2.3.1.51
   a 1,2-diacylglycerol-3-phosphate + CoA <-> 1-acyl-sn-glycerol 3-phosphate + acyl-CoA  (intracellular)
   Genes: SGR_5381 or SGR_5740 or SGR_5972 or SGR_6303

4. ATP:glycerone phosphotransferase, EC 2.7.1.29
   H(+) + ADP + glycerone phosphate <-> ATP + glycerone  (intracellular)
   Genes: SGR_6661 or SGR_6662 or SGR_776 or SGR_777

5. ATP:glycerol 3-phosphotransferase, EC 2.7.1.30
   H(+) + sn-glycerol 3-phosphate(2-) + ADP <-> ATP + alditol  (intracellular)
   Genes: SGR_5844 or SGR_6420

6. sn-glycerol-3-phosphate phosphohydrolase, EC 3.1.3.21
   H2O + sn-glycerol 3-phosphate(2-) <-> alditol + phosphate  (intracellular)
   Genes: SGR_5844 or SGR_6420